Valine, leucine and isoleucine biosynthesis in Gardnerella vaginalis
Subsystem of 2702.514 (emmamglass/bacterialvaginosis_interactions), a genome-scale metabolic model of Gardnerella vaginalis. It holds 3 reactions and 3 genes.
The model file names no subsystems; reactions are grouped by the subsystem or pathway that their identifiers have in BiGG, VMH, KEGG or MetaCyc, so a group may be only a fragment of its pathway.
Identifiers like gvg:HMPREF0421_20798 are KEGG genes, often of other species, which seem to stand in for this genome's matching genes.

reaction | equation | compartment | EC | gene rule | PMID
Valine--Pyruvate Aminotransferase | Pyruvate + L-Valine <-> L-Alanine + 3-Methyl-2-oxobutanoate | cytosol | 2.6.1.66 | gvg:HMPREF0421_20798 or gvg:HMPREF0421_20226 | -
Acetolactate Synthase | Pyruvate + H+ + 2-Oxobutyrate <-> CO2 + 2-Aceto-2-hydroxybutanoate | cytosol | 2.2.1.6 | gvg:HMPREF0421_20896 | -
(S)-2-acetolactate pyruvate-lyase (carboxylating) | 2 Pyruvate + H+ -> CO2 + (2S)-2-hydroxy-2-methyl-3-oxobutanoate | cytosol | 2.2.1.6, 4.1.3.18 | gvg:HMPREF0421_20896 | -

Genes: gvg:HMPREF0421_20798, gvg:HMPREF0421_20226, gvg:HMPREF0421_20896